A KEGG organism pathway
Organism: Allobranchiibius sp. GilTou73 (Prokaryotes > Bacteria > Actinomycetota > Allobranchiibius)
The steps and any description are KEGG's general ones. This genome's genes are matched to them by orthology.

[Reactions]
2-Hydroxymuconate <=> gamma-Oxalocrotonate (R03966, EC 5.3.2.6). Catalysed by 4-oxalocrotonate tautomerase: LVQ62_08475.
2-Hydroxy-5-methyl-cis,cis-muconate <=> 2-Oxo-5-methyl-cis-muconate (R05389, EC 5.3.2.6). Catalysed by 4-oxalocrotonate tautomerase: LVQ62_08475.
trans-Cinnamate => cis-3-(3-Carboxyethenyl)-3,5-cyclohexadiene-1,2-diol. trans-Cinnamate + Oxygen + NADH + H+ <=> cis-3-(3-Carboxyethenyl)-3,5-cyclohexadiene-1,2-diol + NAD+ (R06783, EC 1.14.12.19). Catalysed by 3-phenylpropionate/trans-cinnamate dioxygenase ferredoxin component: LVQ62_03575, LVQ62_12075.
p-Tolualdehyde => Toluate. p-Tolualdehyde + NADP+ + H2O <=> Toluate + NADPH + H+ (R05289, EC 1.2.1.28). Catalysed by benzaldehyde dehydrogenase (NAD): LVQ62_11575.
2-Methylbenzaldehyde => o-Toluate. 2-Methylbenzaldehyde + NADP+ + H2O <=> o-Toluate + NADPH + H+ (R05663, EC 1.2.1.28). Catalysed by benzaldehyde dehydrogenase (NAD): LVQ62_11575.
3-Methylbenzaldehyde => m-Methylbenzoate. 3-Methylbenzaldehyde + NADP+ + H2O <=> m-Methylbenzoate + NADPH + H+ (R05664, EC 1.2.1.28). Catalysed by benzaldehyde dehydrogenase (NAD): LVQ62_11575.
Benzaldehyde => Benzoate. Benzaldehyde + NAD+ + H2O <=> Benzoate + NADH + H+ (R01419, EC 1.2.1.28). Catalysed by benzaldehyde dehydrogenase (NAD): LVQ62_11575.
3,4-Dihydroxybenzoate => 3-Carboxy-cis,cis-muconate. 3,4-Dihydroxybenzoate + Oxygen <=> 3-Carboxy-cis,cis-muconate (R01631, EC 1.13.11.3). Catalysed by protocatechuate 3,4-dioxygenase, alpha subunit: pcaG (LVQ62_14395); protocatechuate 3,4-dioxygenase, beta subunit: pcaH (LVQ62_14390).
3-Carboxy-cis,cis-muconate => 2-Carboxy-2,5-dihydro-5-oxofuran-2-acetate. 2-Carboxy-2,5-dihydro-5-oxofuran-2-acetate <=> 3-Carboxy-cis,cis-muconate (R03307, EC 5.5.1.2). Catalysed by 3-carboxy-cis,cis-muconate cycloisomerase: LVQ62_14400.
4-Hydroxybenzoate => 3,4-Dihydroxybenzoate. 4-Hydroxybenzoate + Oxygen + NADPH + H+ <=> 3,4-Dihydroxybenzoate + NADP+ + H2O (R01298, EC 1.14.13.2). Catalysed by p-hydroxybenzoate 3-monooxygenase: LVQ62_14410.
3-Hydroxybenzaldehyde => 3-Hydroxybenzoate. 3-Hydroxybenzaldehyde + NAD+ + H2O <=> 3-Hydroxybenzoate + NADH + H+ (R07667, EC 1.2.1.28). Catalysed by benzaldehyde dehydrogenase (NAD): LVQ62_11575.
Phenylpropanoate => cis-3-(Carboxy-ethyl)-3,5-cyclo-hexadiene-1,2-diol. Phenylpropanoate + Oxygen + NADH + H+ <=> cis-3-(Carboxy-ethyl)-3,5-cyclo-hexadiene-1,2-diol + NAD+ (R06782, EC 1.14.12.19). Catalysed by 3-phenylpropionate/trans-cinnamate dioxygenase ferredoxin component: LVQ62_03575, LVQ62_12075.

This pathway is Degradation of aromatic compounds - Allobranchiibius sp. GilTou73.
KEGG pathway alx01220
Class: Pathway map
